Purine metabolism in an organism or community that the file does not name
Subsystem of . (ModelSEED/MicrobiomeNotebooks), a genome-scale metabolic model of an organism or community that the file does not name. It holds 63 reactions and 45 genes.
The model file names no subsystems; reactions are grouped by the subsystem or pathway that their identifiers have in BiGG, VMH, KEGG or MetaCyc, so a group may be only a fragment of its pathway.

reaction | equation | compartment | EC | gene rule | PMID
rxn01962_c0: XTP pyrophosphohydrolase | H2O + XTP → PPi + 2 H+ + XMP | cytosol | 3.6.1.-, 3.6.1.19, 3.6.1.66 | OLPOLE_15320 | -
rxn00917_c0: Xanthosine-5'-phosphate:L-glutamine amido-ligase (AMP-forming) | H2O + ATP + L-Glutamine + XMP → PPi + AMP + L-Glutamate + 3 H+ + GMP | cytosol | 6.3.5.2 | OLPOLE_09250 or OLPOLE_09715 or OLPOLE_09250 or OLPOLE_09715 | -
rxn00913_c0: Guanosine 5'-monophosphate phosphohydrolase | H2O + GMP → Phosphate + Guanosine | cytosol | 3.1.3.5 | OLPOLE_20285 | -
rxn01548_c0: guanosine:phosphate alpha-D-ribosyltransferase | Phosphate + Guanosine ⇌ Guanine + Ribose 1-phosphate | cytosol | 2.4.2.1, 2.4.2.15 | OLPOLE_05275 or OLPOLE_08290 | -
rxn00915_c0: GMP:diphosphate 5-phospho-alpha-D-ribosyltransferase | PRPP + Guanine → PPi + H+ + GMP | cytosol | 2.4.2.22, 2.4.2.7, 2.4.2.8 | OLPOLE_10600 | -
rxn00239_c0: ATP:GMP phosphotransferase | ATP + H+ + GMP ⇌ ADP + GDP | cytosol | 2.7.4.8 | OLPOLE_12785 | -
rxn01446_c0: Deoxyguanosine:orthophosphate ribosyltransferase | Phosphate + Deoxyguanosine ⇌ Guanine + deoxyribose-1-phosphate | cytosol | 2.4.2.1, 2.4.2.4 | OLPOLE_05275 or OLPOLE_08290 | -
rxn01859_c0: Deoxyadenosine:orthophosphate ribosyltransferase | Phosphate + Deoxyadenosine ⇌ Adenine + deoxyribose-1-phosphate | cytosol | 2.4.2.1 | OLPOLE_05275 or OLPOLE_08290 | -
rxn00926_c0: Adenine aminohydrolase | H2O + H+ + Adenine → NH3 + HYXN | cytosol | 3.5.4.2 | OLPOLE_01790 | -
rxn00836_c0: IMP:diphosphate phospho-D-ribosyltransferase | PRPP + HYXN → PPi + H+ + IMP | cytosol | 2.4.2.8 | OLPOLE_10600 | -
rxn00838_c0: IMP:L-aspartate ligase (GDP-forming) | GTP + L-Aspartate + IMP → Phosphate + GDP + 2 H+ + Adenylosuccinate | cytosol | 6.3.4.4 | OLPOLE_18190 | -
rxn00800_c0: N6-(1,2-dicarboxyethyl)AMP AMP-lyase (fumarate-forming) | Adenylosuccinate ⇌ AMP + Fumarate | cytosol | 4.3.2.2 | OLPOLE_20575 or OLPOLE_20575 | -
rxn03136_c0: 1-(5'-Phosphoribosyl)-5-amino-4-(N-succinocarboxamide)-imidazole AMP-lyase | SAICAR ⇌ H+ + Fumarate + AICAR | cytosol | 4.3.2.2 | OLPOLE_20575 | -
rxn03039_c0: 1-(5'-Phosphoribosyl)-5-amino-4-imidazolecarboxamide:pyrophosphate phosphoribosyltransferase | PPi + H+ + AICAR ⇌ PRPP + 5-Amino-4-imidazolecarboxyamide | cytosol | 2.4.2.7 | OLPOLE_04510 or OLPOLE_12160 | -
rxn00139_c0: AMP:diphosphate phospho-D-ribosyltransferase | PRPP + Adenine → PPi + AMP + H+ | cytosol | 2.4.2.7, 2.4.2.8 | OLPOLE_04510 or OLPOLE_12160 | -
rxn00790_c0: 5-phosphoribosylamine:diphosphate phospho-alpha-D-ribosyltransferase (glutamate-amidating) | H2O + L-Glutamine + PRPP → PPi + L-Glutamate + H+ + 5-Phosphoribosylamine | cytosol | 2.4.2.14 | OLPOLE_20605 | -
rxn02895_c0: 5-Phospho-D-ribosylamine:glycine ligase (ADP-forming) | ATP + Glycine + 5-Phosphoribosylamine → ADP + Phosphate + H+ + GAR | cytosol | 6.3.4.13 | OLPOLE_20585 | -
rxn03004_c0: 10-Formyltetrahydrofolate:5'-phosphoribosylglycinamide formyltransferase | 10-Formyltetrahydrofolate + GAR ⇌ H+ + Tetrahydrofolate + N-Formyl-GAR | cytosol | 2.1.2.2 | OLPOLE_06510 or OLPOLE_18920 or OLPOLE_20595 | -
rxn03137_c0: 10-Formyltetrahydrofolate:5'-phosphoribosyl-5-amino-4-imidazolecarboxamide formyltransferase | 10-Formyltetrahydrofolate + AICAR ⇌ Tetrahydrofolate + FAICAR | cytosol | 2.1.2.3 | OLPOLE_20590 | -
rxn00832_c0: IMP 1,2-hydrolase (decyclizing) | FAICAR → H2O + IMP | cytosol | 2.1.2.3, 3.5.4.10 | - | -
rxn00831_c0: Inosine 5'-monophosphate phosphohydrolase | H2O + IMP → Phosphate + Inosine | cytosol | 3.1.3.5, 3.1.3.99 | OLPOLE_20285 | -
rxn01358_c0: inosine:phosphate alpha-D-ribosyltransferase | Phosphate + Inosine ⇌ HYXN + Ribose 1-phosphate | cytosol | 2.4.2.1, 2.4.2.15 | OLPOLE_05275 or OLPOLE_08290 | -
rxn01985_c0: Deoxyinosine:orthophosphate ribosyltransferase | Phosphate + Deoxyinosine ⇌ HYXN + deoxyribose-1-phosphate | cytosol | 2.4.2.1, 2.4.2.4 | OLPOLE_05275 or OLPOLE_08290 | -
rxn01138_c0: Adenosine:phosphate alpha-D-ribosyltransferase | Phosphate + Adenosine ⇌ Adenine + Ribose 1-phosphate | cytosol | 2.4.2.1 | OLPOLE_05275 or OLPOLE_08290 | -
rxn01649_c0: Xanthosine:orthophosphate ribosyltransferase | Phosphate + Xanthosine ⇌ XAN + Ribose 1-phosphate | cytosol | 2.4.2.-, 2.4.2.1 | OLPOLE_05275 or OLPOLE_08290 | -
rxn01544_c0: XMP:pyrophosphate phosphoribosyltransferase | PRPP + XAN → PPi + H+ + XMP | cytosol | 2.4.2.22, 2.4.2.8 | OLPOLE_04055 | -
rxn01961_c0: Xanthosine 5'-phosphate phosphohydrolase | H2O + XMP → Phosphate + Xanthosine | cytosol | 3.1.3.5 | OLPOLE_20285 | -
rxn00834_c0: IMP:NAD+ oxidoreductase | H2O + NAD + IMP ⇌ NADH + H+ + XMP | cytosol | 1.1.1.205 | OLPOLE_14995 | -
rxn03084_c0: 5'-Phosphoribosylformylglycinamide:L-glutamine amido-ligase (ADP-forming) | H2O + ATP + L-Glutamine + N-Formyl-GAR → ADP + Phosphate + L-Glutamate + H+ + 5'-Phosphoribosylformylglycinamidine | cytosol | 6.3.5.3 | OLPOLE_20580 and OLPOLE_20580 | -
rxn02937_c0: 2-(Formamido)-N1-(5-phosphoribosyl)acetamidine cyclo-ligase (ADP-forming) | ATP + 5'-Phosphoribosylformylglycinamidine → ADP + Phosphate + H+ + AIR | cytosol | 6.3.3.1 | OLPOLE_20600 | -
rxn00242_c0: guanosine-3',5'-bis(diphosphate) 3'-diphosphohydrolase | H2O + Guanosine 3',5'-bis(diphosphate) → PPi + GDP | cytosol | 3.1.7.2 | OLPOLE_08170 | -
rxn00514_c0: Inosine 5'-triphosphate pyrophosphohydrolase | H2O + ITP → PPi + 2 H+ + IMP | cytosol | 3.6.1.-, 3.6.1.19, 3.6.1.8 | OLPOLE_15320 | -
rxn00097_c0: ATP:AMP phosphotransferase | ATP + AMP + H+ ⇌ 2 ADP | cytosol | 2.7.4.3 | OLPOLE_09170 or OLPOLE_16375 | -
rxn05234_c0: 2'-Deoxyguanosine 5'-triphosphate:oxydized-thioredoxin 2'-oxidoreductase | GTP + trdrd → H2O + dGTP + trdox | cytosol | 1.17.4.2 | OLPOLE_04740 or OLPOLE_09120 or OLPOLE_18710 or OLPOLE_18715 | -
rxn01354_c0: dGTP:pyruvate 2-O-phosphotransferase | Pyruvate + dGTP ⇌ Phosphoenolpyruvate + H+ + dGDP | cytosol | 2.7.1.40 | OLPOLE_12100 | -
rxn00840_c0: dATP:pyruvate 2-O-phosphotransferase | Pyruvate + dATP ⇌ Phosphoenolpyruvate + H+ + dADP | cytosol | 2.7.1.40 | OLPOLE_12100 | -
rxn01127_c0: ATP:dAMP phosphotransferase | ATP + H+ + dAMP ⇌ ADP + dADP | cytosol | 2.7.4.11, 2.7.4.3 | OLPOLE_09170 or OLPOLE_16375 | -
rxn01509_c0: ATP:(d)GMP phosphotransferase | ATP + H+ + dGMP ⇌ ADP + dGDP | cytosol | 2.7.4.12, 2.7.4.8 | OLPOLE_12785 | -
rxn01352_c0: dGTP triphosphohydrolase | H2O + dGTP ⇌ Deoxyguanosine + Triphosphate | cytosol | 3.1.5.1 | OLPOLE_09180 | -
rxn01351_c0: 2'-Deoxyguanosine 5'-triphosphate diphosphohydrolase | H2O + dGTP → PPi + 2 H+ + dGMP | cytosol | 3.6.1.-, 3.6.1.19 | OLPOLE_08200 | -
rxn01445_c0: 2'-Deoxyguanosine 5'-monophosphate phosphohydrolase | H2O + dGMP → Phosphate + Deoxyguanosine | cytosol | 3.1.3.5 | OLPOLE_20285 | -
rxn05115_c0: 5-carboxyamino-1-(5-phospho-D-ribosyl)imidazole carboxymutase | 5-phosphoribosyl-5-carboxyaminoimidazole ⇌ 5'-Phosphoribosyl-4-carboxy-5-aminoimidazole | cytosol | 5.4.99.18 | OLPOLE_20615 | -
rxn03147_c0: 1-(5-Phosphoribosyl)-5-amino-4-carboxyimidazole:L-aspartate ligase (ADP-forming) | ATP + L-Aspartate + 5'-Phosphoribosyl-4-carboxy-5-aminoimidazole → ADP + Phosphate + H+ + SAICAR | cytosol | 6.3.2.6 | OLPOLE_20610 | -
rxn00775_c0: ADPribose ribophosphohydrolase | H2O + ADPribose → AMP + 2 H+ + ribose-5-phosphate | cytosol | 3.6.1.-, 3.6.1.13, 3.6.1.21 | OLPOLE_00445 | -
rxn05231_c0: 2'-Deoxyadenosine 5'-diphosphate:oxidized-thioredoxin 2'-oxidoreductase | ADP + trdrd → H2O + dADP + trdox | cytosol | 1.17.4.1 | OLPOLE_15575 or OLPOLE_15580 | -
rxn00304_c0: GTP:pyruvate 2-O-phosphotransferase | Pyruvate + GTP → GDP + Phosphoenolpyruvate + H+ | cytosol | 2.7.1.40 | OLPOLE_12100 | -
rxn00303_c0: ATP:GTP 3'-diphosphotransferase | ATP + GTP → AMP + 2 H+ + Guanosine 5'-triphosphate,3'-diphosphate | cytosol | 2.7.6.5 | OLPOLE_08170 | -
rxn00065_c0: ATP diphosphate-lyase (cyclizing; 3',5'-cyclic-AMP-forming) | ATP → PPi + H+ + cAMP | cytosol | 4.6.1.1 | OLPOLE_19100 | -
rxn02521_c0: 2',3'-Cyclic AMP 3'-nucleotidohydrolase | H2O + 2',3'-Cyclic AMP → H+ + 3'-AMP | cytosol | 3.1.4.16 | OLPOLE_10330 | -
rxn03483_c0: 2',3'-Cyclic GMP 3'-nucleotidohydrolase | H2O + 2',3'-Cyclic GMP → H+ + Gp | cytosol | 3.1.4.16 | OLPOLE_10330 | -
rxn00241_c0: GTP phosphohydrolase (vesicle-releasing) | H2O + GTP → Phosphate + GDP + H+ | cytosol | 3.6.1.15, 3.6.1.5, 3.6.5.1 | OLPOLE_12740 | -
rxn01507_c0: 2'-Deoxyadenosine 5'-monophosphate phosphohydrolase | H2O + dAMP → Phosphate + Deoxyadenosine | cytosol | 3.1.3.5 | OLPOLE_20285 | -
rxn00301_c0: GTP diphosphohydrolase (diphosphate-forming) | H2O + GTP → PPi + 2 H+ + GMP | cytosol | 3.6.1.19, 3.6.1.8 | OLPOLE_08200 | -
rxn05233_c0: 2'-Deoxyguanosine 5'-diphosphate:oxidized-thioredoxin 2'-oxidoreductase | GDP + trdrd → H2O + dGDP + trdox | cytosol | 1.17.4.1 | OLPOLE_13795 or OLPOLE_15430 or (OLPOLE_15575 and OLPOLE_15580) | -
rxn00063_c0: ATP diphosphohydrolase (diphosphate-forming) | H2O + ATP → PPi + AMP + 2 H+ | cytosol | 3.6.1.8 | OLPOLE_08200 | -
rxn02518_c0: 2'-Deoxyinosine-5'-triphosphate pyrophosphohydrolase | H2O + dITP → PPi + 2 H+ + dIMP | cytosol | 3.6.1.-, 3.6.1.19 | OLPOLE_15320 | -
rxn05232_c0: 2'-Deoxyadenosine 5'-triphosphate:oxydized-thioredoxin 2'-oxidoreductase | ATP + trdrd → H2O + dATP + trdox | cytosol | 1.17.4.2 | OLPOLE_04740 or OLPOLE_09120 or OLPOLE_18710 or OLPOLE_18715 | -
rxn15334_c0: (S)(+)-Allantoin amidohydrolase | H2O + (S)-(+)-allantoin → H+ + Allantoate | cytosol | 3.5.2.5 | OLPOLE_14495 | -
rxn04457_c0: rxn04457 | 5-Hydroxy-2-oxo-4-ureido-2,5-dihydro-1H-imidazole-5-carboxylate → CO2 + (R)-Allantoin | cytosol | - | - | -
rxn00062_c0: ATP hydrolysis | ATP + H2O → ADP + Phosphate + H+ | cytosol | 3.6.1.15, 3.6.1.3, 3.6.1.5 | - | -
rxn00237_c0: ATP:GDP phosphotransferase | ATP + GDP → ADP + GTP | cytosol | 2.7.4.6 | - | -
rxn00379_c0: ATP:sulfate adenylyltransferase | ATP + Sulfate → PPi + APS | cytosol | 2.7.7.4 | - | -
rxn00361_c0: ATP:adenylylsulfate 3'-phosphotransferase | ATP + APS → ADP + 3-phosphoadenylylsulfate + H+ | cytosol | 2.7.1.25 | OLPOLE_00890 | -

Genes: OLPOLE_10600, OLPOLE_05275, OLPOLE_08290, OLPOLE_20575, OLPOLE_04510, OLPOLE_12160, OLPOLE_15320, OLPOLE_00890, OLPOLE_08170, OLPOLE_09170, OLPOLE_16375, OLPOLE_01790, OLPOLE_20285, OLPOLE_12100, OLPOLE_09250, OLPOLE_09715, OLPOLE_04740, OLPOLE_09120, OLPOLE_18710, OLPOLE_18715, OLPOLE_20605, OLPOLE_18190, OLPOLE_09180, OLPOLE_12785, OLPOLE_20610, OLPOLE_04055, OLPOLE_20615, OLPOLE_00445, OLPOLE_20585, OLPOLE_15575, OLPOLE_15580, OLPOLE_19100, OLPOLE_20600, OLPOLE_20590, OLPOLE_10330, OLPOLE_14995, OLPOLE_12740, OLPOLE_08200, OLPOLE_20580, OLPOLE_13795, OLPOLE_15430, OLPOLE_06510, OLPOLE_18920, OLPOLE_20595, OLPOLE_14495